2702.103 (emmamglass/bacterialvaginosis_interactions): genome-scale metabolic model of Gardnerella vaginalis
File 2702.103.sbml in the GitHub repository emmamglass/bacterialvaginosis_interactions.

The model has 794 reactions, 869 metabolites and 412 genes. Metabolites by compartment: cytosol 762, extracellular 107.
The model file names no subsystems; reactions are grouped by the subsystem or pathway that their identifiers have in BiGG, VMH, KEGG or MetaCyc, so a group may be only a fragment of its pathway.

Subsystems (reactions, genes):
- Exchange and demand reactions: 108, 0
- Reactions with no subsystem: 90, 46
- Transport: 64, 0
- Purine metabolism: 54, 52
- Fatty acid biosynthesis: 33, 7
- Pyrimidine metabolism: 32, 35
- Metabolism of xenobiotics by cytochrome P450: 20, 2
- Glycolysis / Gluconeogenesis: 18, 29
- Pentose phosphate pathway: 17, 24
- Cysteine and methionine metabolism: 15, 16
- Phenylalanine, tyrosine and tryptophan biosynthesis: 14, 14
- Arginine and proline metabolism: 14, 11
- Starch and sucrose metabolism: 13, 18
- One carbon pool by folate: 13, 8
- Glycine, serine and threonine metabolism: 12, 12
- Amino sugar and nucleotide sugar metabolism: 12, 12
- Nicotinate and nicotinamide metabolism: 11, 13
- Alanine, aspartate and glutamate metabolism: 9, 13
- Pantothenate and CoA biosynthesis: 9, 6
- Terpenoid backbone biosynthesis: 9, 7
- Peptidoglycan biosynthesis: 8, 5
- Folate biosynthesis: 8, 5
- Glycerophospholipid metabolism: 8, 7
- Thiamine metabolism: 7, 6
- Ubiquinone and other terpenoid-quinone biosynthesis: 7, 4
- Porphyrin and chlorophyll metabolism: 7, 9
- Pentose and glucuronate interconversions: 7, 9
- Drug metabolism - other enzymes: 7, 6
- Fructose and mannose metabolism: 7, 7
- Galactose metabolism: 6, 17
- Streptomycin biosynthesis: 6, 9
- Sphingolipid metabolism: 6, 7
- Phenylalanine metabolism: 6, 8
- Propanoate metabolism: 5, 6
- Tyrosine metabolism: 5, 5
- Riboflavin metabolism: 4, 3
- Selenocompound metabolism: 4, 11
- Aminobenzoate degradation: 4, 4
- Pyruvate metabolism: 4, 4
- Drug metabolism - cytochrome P450: 4, 2
- Primary bile acid biosynthesis: 4, 1
- Valine, leucine and isoleucine degradation: 4, 3
- D-Glutamine and D-glutamate metabolism: 3, 4
- Methane metabolism: 3, 3
- Nitrogen metabolism: 3, 5
- Carbon fixation in photosynthetic organisms: 3, 4
- Taurine and hypotaurine metabolism: 3, 2
- Lysine biosynthesis: 3, 5
- Glyoxylate and dicarboxylate metabolism: 3, 4
- Valine, leucine and isoleucine biosynthesis: 3, 3
- Glycerolipid metabolism: 3, 5
- Vitamin B6 metabolism: 3, 2
- D-Alanine metabolism: 2, 4
- Aminoacyl-tRNA biosynthesis: 2, 4
- Glutathione metabolism: 2, 1
- Citrate cycle (TCA cycle): 2, 3
- Cyanoamino acid metabolism: 2, 2
- Chloroalkane and chloroalkene degradation: 2, 3
- Naphthalene degradation: 2, 2
- Fatty Acid Degradation: 2, 3
- Butanoate metabolism: 2, 2
- Inositol phosphate metabolism: 2, 1
- Biotin metabolism: 2, 1
- Tryptophan metabolism: 2, 2
- hypotaurine degradation: 2, 0
- archaetidylserine and archaetidylethanolamine biosynthesis: 2, 0
- pyoverdine I biosynthesis: 2, 0
- Carotenoid biosynthesis: 2, 0
- fructoselysine and psicoselysine degradation: 2, 0
- ribose phosphorylation: 1, 1
- glycerol degradation V: 1, 1
- Biosynthesis of ansamycins: 1, 2
- molybdenum cofactor biosynthesis: 1, 2
- lactose degradation II: 1, 4
- Histidine metabolism: 1, 1
- S-methyl-5'-thioadenosine degradation III: 1, 1
- Phenylpropanoid biosynthesis: 1, 2
- Synthesis and degradation of ketone bodies: 1, 1
- Retinol metabolism: 1, 1
- Glycosphingolipid biosynthesis - ganglio series: 1, 4
- superpathway of seleno-compound metabolism: 1, 2
- enterobacterial common antigen biosynthesis: 1, 1
- cyanate degradation: 1, 1
- Biosynthesis of unsaturated fatty acids: 1, 2
- Butirosin and neomycin biosynthesis: 1, 1
- Sulfur metabolism: 1, 1
- Styrene degradation: 1, 1
- Ascorbate and aldarate metabolism: 1, 1
- Limonene and pinene degradation: 1, 1
- Caprolactam degradation: 1, 1
- Fatty acid elongation: 1, 1
- Steroid hormone biosynthesis: 1, 1
- phenazine-1-carboxylate biosynthesis: 1, 1
- Chlorocyclohexane and chlorobenzene degradation: 1, 1
- L-proline biosynthesis II (from arginine): 1, 0
- assimilatory sulfate reduction II: 1, 0
- superpathway of phospholipid biosynthesis I (bacteria): 1, 0
- indole-3-acetate degradation: 1, 0
- poly(ribitol phosphate) wall teichoic acid biosynthesis I (B. subtilis): 1, 0
- L-methionine biosynthesis IV (archaea): 1, 0
- cellulose degradation I (cellulosome): 1, 0
- superpathway of ergosterol biosynthesis I: 1, 0
- hydrogen production I: 1, 0
- iron reduction and absorption: 1, 0

Biomass reaction Biomass Reaction: 0.4 Protein biosynthesis + 0.15 RNA transcription + 0.05 DNA replication + 0.05 Lipid + 0.2 Cell Wall polymer + 0.2 Cofactor Pool + 20 H2O + 20 ATP => Biomass + 20 ADP + 20 Phosphate